One subsystem of EMBL GEMs Syntrophus aciditrophicus SB, a genome-scale metabolic model of Syntrophus aciditrophicus SB: 3 reactions and 2 genes.
The model file names no subsystems; reactions are grouped by the subsystem or pathway that their identifiers have in BiGG, VMH, KEGG or MetaCyc, so a group may be only a fragment of its pathway.

1. Malic enzyme (NADP), EC 1.1.1.40
   L-Malate + NADP+ → CO2 + NADPH + Pyruvate  (cytosol)
   Genes: WP_011416268.1

2. Inorganic diphosphatase, EC 3.6.1.1
   H2O + Diphosphate → H+ + 2 Phosphate  (cytosol)
   Genes: WP_011417759.1

3. Inorganic triphosphatase, EC 3.6.1.25
   H2O + Inorganic triphosphate → H+ + Phosphate + Diphosphate  (cytosol)
   Genes: WP_011417759.1

Genes: WP_011416268.1, WP_011417759.1

Subsystem: Anaplerotic Reactions